Organism: Shigella dysenteriae Sd197
Category: Metabolite Pathway / Metabolic
Propagated by homology from SMP0000994

## Description
The biosynthesis of Valine and L-leucine from pyruvic acid starts with pyruvic acid interacting with a hydrogen ion through a acetolactate synthase / acetohydroxybutanoate synthase resulting in a release of a carbon dioxide, a (S)-2-acetolactate. The latter compound then interacts with a hydrogen ion through a NADPH-driven acetohydroxy acid isomeroreductase resulting in the release of a NADP, a (R) 2,3-dihydroxy-3-methylvalerate. The latter compound is then dehydrated by a dihydroxy acid dehydratase resulting in the release of a water molecule an 3-methyl-2-oxovaleric acid. The 3-methyl-2-oxovaleric acid can produce an L-valine by interacting with a L-glutamic acid through a Valine Transaminase resulting in the release of a Oxoglutaric acid and a L-valine. The 3-methyl-2-oxovaleric acid then interacts with an acetyl-CoA and a water molecule through a 2-isopropylmalate synthase resulting in the release of a hydrogen ion, a Coenzyme A and a 2-Isopropylmalic acid. The isopropylimalic acid is then hydrated by interacting with a isopropylmalate isomerase resulting in a 3-isopropylmalate. This compound then interacts with an NAD driven 3-isopropylmalate dehydrogenase resulting in a NADH, a hydrogen ion and a 2-isopropyl-3-oxosuccinate. The latter compound then interacts with hydrogen ion spontaneously resulting in a carbon dioxide and a ketoleucine. The ketoleucine then interacts with a L-glutamic acid through a branched-chain amino-acid aminotransferase resulting in the oxoglutaric acid and L-leucine.

Pathway: Secondary Metabolites: Valine and L-Leucine Biosynthesis from Pyruvate (SMP0454255)